filtered-Reactions.tbl (DriesClose/Validation-PaRMMoSaHN): trehalose degradation V
Organism: an organism or community that the file does not name
4 reactions and 4 genes.

reaction | equation | compartment | EC | gene rule | PMID
rxn01169_c0: ATP:beta-D-glucose 6-phosphotransferase | beta-D-Glucose + ATP => H+ + ADP + beta-D-Glucose 6-phosphate | cytosol | 2.7.1.1, 2.7.1.2 | KDHFCO_11945 | -
rxn05026_c0: alpha,alpha-trehalose:phosphate alpha-D-glucosyltransferase | Phosphate + TRHL => D-Glucose + Glucose-1-phosphate | cytosol | 2.4.1.231 | KDHFCO_02365 or KDHFCO_02535 or KDHFCO_03935 | -
rxn00216_c0: ATP:D-glucose 6-phosphotransferase | D-Glucose + ATP => H+ + ADP + D-glucose-6-phosphate | cytosol | 2.7.1.1, 2.7.1.2 | KDHFCO_11945 | -
rxn15249_c0: ATP:alpha-D-glucose 6-phosphotransferase | ATP + ALPHA-D-GLUCOSE => H+ + ADP + 6-O-phosphonato-alpha-D-glucopyranose | cytosol | 2.7.1.1, 2.7.1.2 | KDHFCO_11945 | -

Genes: KDHFCO_11945, KDHFCO_02365, KDHFCO_02535, KDHFCO_03935